One subsystem of SRR9274695.asm1 (Gibbons-Lab/2021_microbiome_course_data), a genome-scale metabolic model of an organism or community that the file does not name: 14 reactions and 11 genes.
The model file names no subsystems; reactions are grouped by the subsystem or pathway that their identifiers have in BiGG, VMH, KEGG or MetaCyc, so a group may be only a fragment of its pathway.

1. Agmatine deaminase, EC 3.5.3.12
   Agmatine + H2O => N-Carbamoylputrescine + Ammonium  (cytosol)
   Genes: k141_292_2

2. N-carbamoylputrescine amidohydrolase
   N-Carbamoylputrescine + 2 H2O + H+ => Bicarbonate + Ammonium + Putrescine  (cytosol)
   Genes: k141_292_1

3. Allantoinase, EC 3.5.2.5
   Allantoin + H2O => Allantoate + H+  (cytosol)
   Genes: k141_164_13 or k141_176_4

4. Glycine cleavage system, cytosol, EC 1.4.4.2, 1.8.1.4, 2.1.2.10
   CO2 + 5,10-Methylenetetrahydrofolate + Nicotinamide adenine dinucleotide - reduced + Ammonium => Glycine + Nicotinamide adenine dinucleotide + 5,6,7,8-Tetrahydrofolate  (cytosol)
   Genes: k141_286_3

5. NADH:flavorubredoxin oxidoreductase, EC 1.7.1.14
   H+ + Nicotinamide adenine dinucleotide - reduced + 2 Nitric oxide => H2O + Nitrous oxide + Nicotinamide adenine dinucleotide  (cytosol)
   Genes: k141_42_4

6. Nitrous oxide reductase (nadh), EC 1.7.99.6
   H+ + Nitrous oxide + Nicotinamide adenine dinucleotide - reduced => H2O + Nitrogen + Nicotinamide adenine dinucleotide  (cytosol)
   Genes: k141_351_122

7. Nitrite Reductase (NADPH), EC 1.7.1.4
   5 H+ + 3 Nicotinamide adenine dinucleotide phosphate - reduced + Nitrite => 2 H2O + 3 Nicotinamide adenine dinucleotide phosphate + Ammonium  (cytosol)
   Genes: k141_276_98

8. Nitrite Reductase (Ubiquinole-8, periplasm)
   2 H+ [periplasm] + Nitrite [periplasm] + 3 Ubiquinol-8 [cytosol] => 2 H2O [periplasm] + Ammonium [periplasm] + 3 Ubiquinone-8 [cytosol]
   Genes: k141_277_161

9. Nitrite Reductase (Menaquinole-8, periplasm)
   2 H+ [periplasm] + 3 Menaquinol 8 [cytosol] + Nitrite [periplasm] => 2 H2O [periplasm] + 3 Menaquinone 8 [cytosol] + Ammonium [periplasm]
   Genes: k141_277_161

10. Nitrite reductase (NADH)
   4 H+ + 3 Nicotinamide adenine dinucleotide - reduced + Nitrite => H2O + 3 Nicotinamide adenine dinucleotide + Ammonium hydroxide  (cytosol)
   Genes: k141_276_98

11. Nitrite reductase (NADPH), EC 1.7.1.4
   4 H+ + 3 Nicotinamide adenine dinucleotide phosphate - reduced + Nitrite => H2O + 3 Nicotinamide adenine dinucleotide phosphate + Ammonium hydroxide  (cytosol)
   Genes: k141_276_98

12. Ureidoglycolate hydrolase, EC 3.5.1.116, 3.5.3.19
   H2O + 2 H+ + (-)-Ureidoglycolate => CO2 + Glyoxylate + 2 Ammonium  (cytosol)

13. Glutamate dehydrogenase (NAD), EC 1.4.1.2, 1.4.1.3, 1.4.1.4
   L-Glutamate + H2O + Nicotinamide adenine dinucleotide <=> 2-Oxoglutarate + 2 H+ + Nicotinamide adenine dinucleotide - reduced + Ammonia  (cytosol)
   Genes: k141_201_2

14. L-glutamate ferredoxin oxidoreductase, EC 1.4.7.1
   2-Oxoglutarate + 2 Reduced ferredoxin + L-Glutamine + 2 H+ => 2 Oxidized ferredoxin + 2 L-Glutamate  (cytosol)
   Genes: k141_111_16

Subsystem: Nitrogen metabolism